Glycolysis/gluconeogenesis in Enterococcus faecalis B1623
Subsystem of AGORA2 Enterococcus faecalis B1623, a genome-scale metabolic model of Enterococcus faecalis B1623, version 2.01. It holds 30 reactions and 36 genes.

1. 6-phospho-beta-glucosidase, EC 3.2.1.86
   H2O + Salicin 6-phosphate => 2-(Hydroxymethyl)phenol + D-Glucose 6-phosphate  (cytosol)
   Genes: S9C_RS07655 or S9C_RS14075 or S9C_RS13150 or S9C_RS07560 or S9C_RS07565 or S9C_RS12325 or S9C_RS18380
   MetaNetX MNXR68225

2. alpha-D-Glucose 6-phosphate ketol-isomerase, EC 5.3.1.9
   D-Glucose 6-phosphate <=> beta-D-glucose 6-phosphate  (cytosol)
   Genes: S9C_RS13175
   MetaNetX MNXR69084

3. beta-D-Glucose 6-phosphate ketol-isomerase, EC 5.3.1.9
   beta-D-glucose 6-phosphate <=> D-Fructose 6-phosphate  (cytosol)
   Genes: S9C_RS13175
   MetaNetX MNXR82946

4. Phosphofructokinase, EC 2.7.1.11
   ATP + D-Fructose 6-phosphate => ADP + D-Fructose 1,6-bisphosphate + H+  (cytosol)
   Genes: 1157347.3.1446_22.peg
   MetaNetX MNXR102507

5. Fructose-Bisphosphate Aldolase, EC 4.1.2.13
   D-Fructose 1,6-bisphosphate <=> Dihydroxyacetone phosphate + Glyceraldehyde 3-phosphate  (cytosol)
   Genes: 1157347.3.1564_5.peg
   Rhea 14732; KEGG R01068; MetaNetX MNXR99459

6. Triose-Phosphate Isomerase, EC 5.3.1.1
   Dihydroxyacetone phosphate <=> Glyceraldehyde 3-phosphate  (cytosol)
   Genes: 1157347.3.2318_45.peg
   KEGG R01015; MetaNetX MNXR104918

7. Glyceraldehyde-3-Phosphate Dehydrogenase, EC 1.2.1.12, 1.2.1.59
   Glyceraldehyde 3-phosphate + NAD+ + phosphate <=> 3-Phospho-D-glyceroyl phosphate + H+ + NADH  (cytosol)
   Rhea 10303; KEGG R01061; MetaNetX MNXR100040

8. Phosphoglycerate Kinase, EC 2.7.2.3
   3-Phospho-D-glycerate + ATP <=> 3-Phospho-D-glyceroyl phosphate + ADP  (cytosol)
   Genes: 1157347.3.2319_30.peg
   Rhea 14804; KEGG R01512; MetaNetX MNXR102538

9. Fructose-Bisphosphatase, EC 3.1.3.11
   D-Fructose 1,6-bisphosphate + H2O => D-Fructose 6-phosphate + phosphate  (cytosol)
   Genes: 1157347.3.1887_9.peg
   MetaNetX MNXR99465

10. Glucose-6-Phosphate Isomerase, EC 5.3.1.9
   D-Glucose 6-phosphate <=> D-Fructose 6-phosphate  (cytosol)
   Genes: 1157347.3.1804_27.peg or 1157347.3.1873_27.peg
   MetaNetX MNXR102535

11. phosphoglucomutase, EC 5.4.2.2
   beta D-Glucose 1-phosphate <=> beta-D-glucose 6-phosphate  (cytosol)
   Genes: S9C_RS05700 or S9C_RS10850
   MetaNetX MNXR6562

12. Phosphoglucomutase, EC 5.4.2.2, 5.4.2.5, 5.4.2.8
   D-Glucose 1-phosphate <=> D-Glucose 6-phosphate  (cytosol)
   KEGG R08639; MetaNetX MNXR102548

13. Salicin 6 phosphate glucohydrolase, EC 3.2.1.86
   H2O + Salicin 6-phosphate => 2-(Hydroxymethyl)phenol + beta-D-glucose 6-phosphate  (cytosol)
   Genes: S9C_RS07655 or S9C_RS14075 or S9C_RS13150 or S9C_RS07560 or S9C_RS07565 or S9C_RS12325 or S9C_RS18380
   MetaNetX MNXR54928

14. Arbutin 6-phosphate glucohydrolase, EC 3.2.1.86
   Arbutin 6-phosphate + H2O => D-Glucose 6-phosphate + Hydroquinone  (cytosol)
   Genes: S9C_RS07655 or S9C_RS14075 or S9C_RS12325 or S9C_RS18380 or S9C_RS13150 or S9C_RS07560 or S9C_RS07565
   MetaNetX MNXR80352

15. Arbutin 6-phosphate glucohydrolase, EC 3.2.1.86
   Arbutin 6-phosphate + H2O => beta-D-glucose 6-phosphate + Hydroquinone  (cytosol)
   Genes: S9C_RS07560 or S9C_RS07565 or S9C_RS13150 or S9C_RS18380 or S9C_RS12325 or S9C_RS14075 or S9C_RS07655
   MetaNetX MNXR79708

16. Acetyl Coenzyme A Synthetase, EC 6.2.1.1
   Acetate + ATP + CoA => Acetyl-CoA + AMP + Diphosphate  (cytosol)
   Rhea 23179; KEGG R00235; MetaNetX MNXR95413

17. pyruvate dehydrogenase (dihydrolipoamide) reversible, EC 2.3.1.12
   S-Acetyldihydrolipoamide + CoA <=> Acetyl-CoA + dihydrolipoamide  (cytosol)
   Genes: S9C_RS12875
   MetaNetX MNXR55828

18. pyruvate dehydrogenase (dihydrolipoamide dehydrogenase), EC 1.8.1.4
   dihydrolipoamide + NAD+ => H+ + lipoamide + NADH  (cytosol)
   Genes: S9C_RS12880 or S9C_RS04505
   MetaNetX MNXR55548

19. alcohol dehydrogenase (ethanol), EC 1.1.1.1, 1.1.1.71
   Ethanol + NAD+ <=> Acetaldehyde + H+ + NADH  (cytosol)
   Genes: S9C_RS10575 or S9C_RS14210 or S9C_RS15105
   Rhea 25293; KEGG R00754; MetaNetX MNXR95725

20. 6-phospho-beta-glucosidase, EC 3.2.1.86
   6-Phospho-beta-D-glucosyl-(1,4)-D-glucose + H2O => D-Glucose 6-phosphate + D-glucose  (cytosol)
   Genes: S9C_RS14075 or S9C_RS07655 or S9C_RS07565 or S9C_RS07560 or S9C_RS13150 or S9C_RS18380 or S9C_RS12325
   MetaNetX MNXR93692

21. aldose 1-epimerase (glucose), reversible, EC 5.1.3.3
   beta D-glucose <=> D-glucose  (cytosol)
   Genes: S9C_RS10845 or S9C_RS11470
   MetaNetX MNXR93728

22. Hexokinase (D-Glucose:ATP), EC 2.7.1.1, 2.7.1.2
   ATP + D-glucose => ADP + D-Glucose 6-phosphate + H+  (cytosol)
   Genes: S9C_RS19255
   Rhea 17828; KEGG R00299; MetaNetX MNXR100612

23. Enolase, EC 4.2.1.11
   D-Glycerate 2-phosphate <=> H2O + Phosphoenolpyruvate  (cytosol)
   Genes: 1157347.3.2317_3.peg
   Rhea 10167; KEGG R00658; MetaNetX MNXR97932

24. Pyruvate Kinase, EC 2.7.1.40
   ADP + H+ + Phosphoenolpyruvate => ATP + Pyruvate  (cytosol)
   Genes: 1157347.3.1447_36.peg
   Rhea 18160; KEGG R00200; MetaNetX MNXR103371

25. L-Lactate Dehydrogenase, EC 1.1.1.27
   L-lactate + NAD+ <=> H+ + NADH + Pyruvate  (cytosol)
   Genes: S9C_RS09360 or S9C_RS07475
   Rhea 23447; KEGG R00703; MetaNetX MNXR101040

26. Pyruvate,phosphate dikinase., EC 2.7.9.1
   ATP + phosphate + Pyruvate => AMP + H+ + Phosphoenolpyruvate + Diphosphate  (cytosol)
   Genes: S9C_RS11185
   MetaNetX MNXR4389

27. fructose-1-phosphate kinase, EC 2.7.1.56
   ATP + D-Fructose 1-phosphate => ADP + D-Fructose 1,6-bisphosphate + H+  (cytosol)
   Genes: (S9C_RS09620 or S9C_RS15015) and (S9C_RS09740 or S9C_RS09620)
   MetaNetX MNXR2301

28. ATPD-glucose 6-phosphotransferase, EC 2.7.1.1
   ATP + beta D-glucose => ADP + beta-D-glucose 6-phosphate + H+  (cytosol)
   Genes: S9C_RS19255
   MetaNetX MNXR5673

29. Phosphofructokinase, EC 2.7.1.11
   ATP + D-Tagatose 6-phosphate => ADP + H+ + D-Tagatose 1,6-biphosphate  (cytosol)
   Genes: ((S9C_RS09620 or S9C_RS09740) and (S9C_RS15015 or S9C_RS09620)) or S9C_RS11290
   MetaNetX MNXR4173

30. Phosphoglycerate Mutase, EC 5.4.2.1, 5.4.2.11, 5.4.2.12
   D-Glycerate 2-phosphate <=> 3-Phospho-D-glycerate  (cytosol)
   Genes: 1157347.3.615_33.peg
   Rhea 15904; KEGG R01518; MetaNetX MNXR102547

Genes: S9C_RS07655, S9C_RS14075, S9C_RS13150, S9C_RS07560, S9C_RS07565, S9C_RS12325, S9C_RS18380, S9C_RS10575, S9C_RS14210, S9C_RS15105, 1157347.3.2317_3.peg, 1157347.3.1564_5.peg, 1157347.3.1887_9.peg, S9C_RS09620, S9C_RS15015, S9C_RS09740, S9C_RS13175, S9C_RS10845, S9C_RS11470, S9C_RS19255, S9C_RS09360, S9C_RS07475, S9C_RS12875, S9C_RS12880, S9C_RS04505, 1157347.3.1446_22.peg, S9C_RS11290, 1157347.3.1804_27.peg, 1157347.3.1873_27.peg, 1157347.3.2319_30.peg, 1157347.3.615_33.peg, S9C_RS05700, S9C_RS10850, S9C_RS11185, 1157347.3.1447_36.peg, 1157347.3.2318_45.peg